One subsystem of SRR9220044.asm1 (Gibbons-Lab/2021_microbiome_course_data), a genome-scale metabolic model of an organism or community that the file does not name: 11 reactions and 3 genes.
The model file names no subsystems; reactions are grouped by the subsystem or pathway that their identifiers have in BiGG, VMH, KEGG or MetaCyc, so a group may be only a fragment of its pathway.

1. Phosphoribosylpyrophosphate synthetase, EC 2.7.6.1
   ATP + Alpha-D-Ribose 5-phosphate ⇌ AMP + H+ + 5-Phospho-alpha-D-ribose 1-diphosphate  (cytosol)
   Genes: k141_62_19 or k141_79_21

2. ATP phosphoribosyltransferase, EC 2.4.2.17
   ATP + 5-Phospho-alpha-D-ribose 1-diphosphate → Diphosphate + 1-(5-Phosphoribosyl)-ATP  (cytosol)

3. Phosphoribosyl-ATP pyrophosphatase, EC 3.6.1.31
   H2O + 1-(5-Phosphoribosyl)-ATP → H+ + Diphosphate + 1-(5-Phosphoribosyl)-AMP  (cytosol)

4. Histidinol-phosphatase, EC 3.1.3.15
   H2O + L-Histidinol phosphate → L-Histidinol + Phosphate  (cytosol)

5. Histidinol dehydrogenase, EC 1.1.1.23
   H2O + L-Histidinol + 2 NAD+ → 3 H+ + L-Histidine + 2 NADH  (cytosol)

6. Histidase r, EC 4.3.1.3
   L-Histidine → Ammonium + Urocanate  (cytosol)

7. Urocanase, EC 4.2.1.49
   H2O + Urocanate → 4-Imidazolone-5-propanoate  (cytosol)

8. Imidazolonepropionase, EC 3.5.2.7
   4-Imidazolone-5-propanoate + H2O → N-Formimidoyl-L-glutamate  (cytosol)
   Genes: k141_130_23

9. Formimidoylglutamase, EC 3.5.3.8
   N-Formimidoyl-L-glutamate + H2O → Formamide + L-Glutamate  (cytosol)

10. Imidazoleglycerol-phosphate dehydratase, EC 4.2.1.19
   D-erythro-1-(Imidazol-4-yl)glycerol 3-phosphate → H2O + 3-(Imidazol-4-yl)-2-oxopropyl phosphate  (cytosol)

11. 1-(5-phosphoribosyl)-5-[(5-phosphoribosylamino)methylideneamino)imidazole-4-carboxamide isomerase, EC 5.3.1.16
   1-(5-Phosphoribosyl)-5-[(5-phosphoribosylamino)methylideneamino]imidazole-4-carboxamide ⇌ 5-[(5-phospho-1-deoxyribulos-1-ylamino)methylideneamino]-1-(5-phosphoribosyl)imidazole-4-carboxamide  (cytosol)

Genes: k141_130_23, k141_62_19, k141_79_21

Subsystem: Histidine metabolism